Vitamin B6 metabolism in Eubacterium eligens ATCC 27750
Subsystem of AGORA 1.03 Eubacterium eligens ATCC 27750, a genome-scale metabolic model of Eubacterium eligens ATCC 27750. It holds 8 reactions and 11 genes.

reaction | equation | compartment | EC | gene rule | PMID
E4PD: Erythrose 4-phosphate dehydrogenase | D-Erythrose 4-phosphate + Water + Nicotinamide adenine dinucleotide <=> 4-Phospho-D-erythronate + 2 proton + Nicotinamide adenine dinucleotide - reduced | cytosol | 1.2.1.72 | 515620.4.peg.1120 | -
PERD: Erythronate 4-phosphate (4per) dehydrogenase | 4-Phospho-D-erythronate + Nicotinamide adenine dinucleotide <=> proton + Nicotinamide adenine dinucleotide - reduced + 2-Oxo-3-hydroxy-4-phosphobutanoate | cytosol | 1.1.1.290 | 515620.4.peg.49 or 515620.4.peg.707 | -
OHPBAT: O-Phospho-4-hydroxy-L-threonine:2-oxoglutarate aminotransferase | L-glutamate(1-) + 2-Oxo-3-hydroxy-4-phosphobutanoate <=> 2-Oxoglutarate + O-Phospho-4-hydroxy-L-threonine | cytosol | 2.6.1.52 | 515620.4.peg.706 | -
4HTHRS: 4-Hydroxy-L-threonine synthase | Water + O-Phospho-4-hydroxy-L-threonine => 4-Hydroxy-L-threonine + hydrogenphosphate | cytosol | 4.2.3, 4.2.3.1 | g.1895.peg.521 | -
PLPS: Pyridoxine biosynthesis glutamine amidotransferase | Glyceraldehyde 3-phosphate + L-glutamine + D-ribulose 5-phosphate(2-) => L-glutamate(1-) + 3 Water + proton + hydrogenphosphate + Pyridoxal 5-phosphate | cytosol | - | g.1895.peg.1855 or g.1895.peg.1418 | -
PYDAMK: Pyridoxamine Kinase | ATP + Pyridoxamine => ADP + proton + Pyridoxamine 5-phosphate | cytosol | 2.7.1.35 | g.1895.peg.334 or (g.1895.peg.1323 or g.1895.peg.2059) | -
PYDXK: Pyridoxal Kinase | ATP + Pyridoxal => ADP + proton + Pyridoxal 5-phosphate | cytosol | 2.7.1.35 | 515620.4.peg.1280 | -
PYDXNK: Pyridoxine Kinase | ATP + Pyridoxine => ADP + proton + Pyridoxine 5-phosphate | cytosol | 2.7.1.35 | g.1895.peg.334 or (g.1895.peg.2059 or g.1895.peg.1323) | -